Inorganic Ion Transport and Metabolism in Achromobacter xylosoxidans
Subsystem of Achromobacter xylosoxidans GCA_027529585.1 (cristalzucsd/Achromobacter_xylosoxidans), a genome-scale metabolic model of Achromobacter xylosoxidans. It holds 78 reactions and 50 genes.
The model file names no subsystems; reactions are grouped by the subsystem or pathway that their identifiers have in BiGG, VMH, KEGG or MetaCyc, so a group may be only a fragment of its pathway.

1. Hydrogen sulfide oxidation
   2 O2 + Hydrogen sulfide → 2 H+ + Sulfate  (cytoplasm)

2. O2 transport via diffusion (periplasm)
   O2 [periplasm] ⇌ O2 [cytoplasm]
   Genes: none (spontaneous)

3. Enterochelin transport (secretion periplasm)
   H+ [periplasm] + Enterochelin [periplasm] → H+ [cytoplasm] + Enterochelin [extracellular]
   Genes: G_MCZ8385805__46__1

4. Enterobactin Fe(III) binding (spontaneous)
   Iron (Fe3+) + Enterochelin → Fe-enterobactin  (extracellular)
   Genes: none (spontaneous)

5. NO transport (diffusion)
   Nitric oxide [periplasm] ⇌ Nitric oxide [cytoplasm]
   Genes: none (spontaneous)

6. Nitrious oxide transport (diffusion)
   Nitrous oxide [periplasm] ⇌ Nitrous oxide [cytoplasm]
   Genes: none (spontaneous)

7. Ferrichrome Fe(III)-loading reaction (spontaneous)
   Ferrichrome minus Fe(III) + Iron (Fe3+) → Ferrichrome  (extracellular)
   Genes: none (spontaneous)

8. Aerobactin Fe-loading reaction (spontaneous)
   Aerobactin minus Fe3 + Iron (Fe3+) → Aerobactin  (extracellular)
   Genes: none (spontaneous)

9. Ferroxamine Fe3-loading reaction (spontaneous)
   Iron (Fe3+) + Ferroxamine minus Fe(3) → Generic ferrioxamine-Fe-III  (extracellular)
   Genes: none (spontaneous)

10. Fe(III) hydroxamate Fe-loading reaction (spontaneaous)
   Iron (Fe3+) + Fe(III)hydoxamate, unloaded → Fe(III)hydroxamate  (extracellular)
   Genes: none (spontaneous)

11. Coprogen Fe-loading reaction (spontaneaous)
   Coprogen unloaded (no Fe(III)) + Iron (Fe3+) → Coprogen  (extracellular)
   Genes: none (spontaneous)

12. Ammonia reversible transport (periplasm)
   Ammonium [periplasm] ⇌ Ammonium [cytoplasm]
   Genes: G_MCZ8386768__46__1

13. Nitrate transport in via nitrite antiport (periplasm)
   Nitrate [periplasm] + Nitrite [cytoplasm] → Nitrite [periplasm] + Nitrate [cytoplasm]
   Genes: G_MCZ8383673__46__1 or G_MCZ8383672__46__1

14. Tungstate transport via ABC system (periplasm), EC 3.6.3.55
   ATP [cytoplasm] + Tungstate [periplasm] + H2O [cytoplasm] → H+ [cytoplasm] + ADP [cytoplasm] + Phosphate [cytoplasm] + Tungstate [cytoplasm]
   Genes: G_MCZ8386985__46__1 and G_MCZ8386986__46__1 and G_MCZ8386987__46__1

15. Molybdate transport via ABC system (periplasm), EC 3.6.3.29
   ATP [cytoplasm] + Molybdate [periplasm] + H2O [cytoplasm] → H+ [cytoplasm] + ADP [cytoplasm] + Phosphate [cytoplasm] + Molybdate [cytoplasm]
   Genes: G_MCZ8386985__46__1 and G_MCZ8386986__46__1 and G_MCZ8386987__46__1

16. Magnesium (Mg+2) ABC transporter (ubtake, periplasm), EC 3.6.3.2
   ATP [cytoplasm] + Magnesium [periplasm] + H2O [cytoplasm] → H+ [cytoplasm] + Magnesium [cytoplasm] + ADP [cytoplasm] + Phosphate [cytoplasm]
   Genes: G_MCZ8386487__46__1

17. Magnesium (Mg+2) transport in/out via proton antiport (periplasm)
   2 H+ [cytoplasm] + Magnesium [periplasm] ⇌ 2 H+ [periplasm] + Magnesium [cytoplasm]

18. SO2 transport via diffusion (periplasm)
   Sulfur dioxide [periplasm] ⇌ Sulfur dioxide [cytoplasm]
   Genes: none (spontaneous)

19. Sulfate transport in via proton symport (periplasm to cytoplasm)
   H+ [periplasm] + Sulfate [periplasm] → H+ [cytoplasm] + Sulfate [cytoplasm]

20. Calcium / sodium antiporter (1:1)
   Sodium [periplasm] + Calcium [cytoplasm] ⇌ Calcium [periplasm] + Sodium [cytoplasm]

21. Magnesium (+2) transport in via diffusion
   Magnesium [periplasm] → Magnesium [cytoplasm]
   Genes: G_MCZ8385289__46__1

22. Chloride transport out via proton antiport (2:1) (periplasm)
   H+ [cytoplasm] + 2 Chloride [periplasm] → H+ [periplasm] + 2 Chloride [cytoplasm]
   Genes: G_MCZ8383166__46__1

23. Dicitrate Fe(III) binding (spontaneous)
   2 Citrate + Iron (Fe3+) → Fe(III)dicitrate  (extracellular)
   Genes: none (spontaneous)

24. Phosphate reversible transport via symport (periplasm)
   H+ [periplasm] + Phosphate [periplasm] → H+ [cytoplasm] + Phosphate [cytoplasm]
   Genes: G_MCZ8387551__46__1

25. Chloride ion transport in via diffusion (periplasm)
   Chloride [periplasm] → Chloride [cytoplasm]
   Genes: G_MCZ8383166__46__1

26. Phosphate export via facillated diffusion (periplasm)
   Phosphate [cytoplasm] → Phosphate [periplasm]
   Genes: G_MCZ8385626__46__1

27. Thiosulfate transport via ABC system (periplasm), EC 3.6.3.25
   ATP [cytoplasm] + H2O [cytoplasm] + Thiosulfate [periplasm] → H+ [cytoplasm] + ADP [cytoplasm] + Phosphate [cytoplasm] + Thiosulfate [cytoplasm]
   Genes: G_MCZ8385934__46__1

28. Sulfate transport via ABC system (periplasm), EC 3.6.3.25
   ATP [cytoplasm] + H2O [cytoplasm] + Sulfate [periplasm] → H+ [cytoplasm] + ADP [cytoplasm] + Phosphate [cytoplasm] + Sulfate [cytoplasm]
   Genes: G_MCZ8385934__46__1

29. Aminoalkylphosphonate N-acetyltransferase
   Acetyl-CoA + Aminomethylphosphonate → 2-N-acetamidomethylphosphonate + CoA  (cytoplasm)
   Genes: G_MCZ8387777__46__1

30. Ferric-dicitrate reductase via nadph
   2 Fe(III)dicitrate + NADPH → H+ + 2 Fe2+ + NADP+ + 4 Citrate  (cytoplasm)
   Genes: G_MCZ8384395__46__1

31. Iron (Fe+2) transport out via proton antiport (periplasm)
   H+ [periplasm] + Fe2+ [cytoplasm] → Fe2+ [periplasm] + H+ [cytoplasm]
   Genes: G_MCZ8387814__46__1

32. Ferroxidase, EC 1.16.3.1
   4 Fe2+ + 4 H+ + O2 → 2 H2O + 4 Iron (Fe3+)  (periplasm)
   Genes: G_MCZ8383336__46__1

33. Iron (III) transport via ABC system (periplasm to cytoplasm), EC 3.6.3.30
   ATP [cytoplasm] + H2O [cytoplasm] + Iron (Fe3+) [periplasm] → H+ [cytoplasm] + ADP [cytoplasm] + Phosphate [cytoplasm] + Iron (Fe3+) [cytoplasm]

34. Iron (+2) transport in via permease (no H+)
   Fe2+ [periplasm] → Fe2+ [cytoplasm]
   Genes: G_MCZ8387361__46__1

35. Iron (II) transport in via proton symport (periplasm)
   Fe2+ [periplasm] + H+ [periplasm] → H+ [cytoplasm] + Fe2+ [cytoplasm]
   Genes: G_MCZ8383412__46__1 or G_MCZ8383799__46__1

36. Phosphate transport via ABC system (uptake, periplasm), EC 3.6.3.27
   ATP [cytoplasm] + H2O [cytoplasm] + Phosphate [periplasm] → H+ [cytoplasm] + ADP [cytoplasm] + 2 Phosphate [cytoplasm]
   Genes: G_MCZ8388162__46__1 and G_MCZ8388160__46__1 and G_MCZ8388161__46__1 and G_MCZ8388163__46__1

37. Sodium proton antiporter (H:NA is 2) (periplasm)
   2 H+ [periplasm] + Sodium [cytoplasm] → 2 H+ [cytoplasm] + Sodium [periplasm]
   Genes: G_MCZ8382913__46__1

38. Cyanide sulfurtransferase (periplasmic), EC 2.8.1.1
   Hydrogen cyanide + Thiosulfate → Thiocyanate + H+ + Sulfite  (periplasm)
   Genes: G_MCZ8385622__46__1

39. Silver transport out via proton antiport
   H+ [extracellular] + Silver [cytoplasm] → Silver [extracellular] + H+ [cytoplasm]
   Genes: G_MCZ8382980__46__1 and G_MCZ8387300__46__1 and G_MCZ8388039__46__1

40. Calcium (Ca+2) transport out via proton antiport (periplasm)
   H+ [periplasm] + Calcium [cytoplasm] → Calcium [periplasm] + H+ [cytoplasm]
   Genes: G_MCZ8384679__46__1

41. Sodium transport out via proton antiport (cytoplasm to periplasm)
   H+ [periplasm] + Sodium [cytoplasm] → H+ [cytoplasm] + Sodium [periplasm]
   Genes: G_MCZ8384679__46__1

42. FMNH2-dependent monooxygenase (methanesulfonate), EC 1.14.14.34, 1.14.14.5
   O2 + Reduced FMN + Methanesulfonate → H+ + Formaldehyde + Sulfite + H2O + FMN  (cytoplasm)
   Genes: G_MCZ8388559__46__1

43. FMNH2-dependent monooxygenase (sulfoacetate)
   O2 + Sulfoacetate + Reduced FMN → H+ + Sulfite + Glyoxylate + H2O + FMN  (cytoplasm)
   Genes: G_MCZ8388559__46__1

44. FMNH2-dependent monooxygenase (butanesulfonate), EC 1.14.14.5
   O2 + Butanesulfonate + Reduced FMN → Butanal + H+ + Sulfite + H2O + FMN  (cytoplasm)
   Genes: G_MCZ8388559__46__1

45. FMNH2-dependent monooxygenase (ethanesulfonate)
   O2 + Reduced FMN + Ethanesulfonate → H+ + Sulfite + H2O + FMN + Acetaldehyde  (cytoplasm)
   Genes: G_MCZ8388559__46__1

46. FMNH2-dependent monooxygenase, EC 1.14.14.5
   O2 + Isethionic acid + Reduced FMN → H+ + Sulfite + H2O + FMN + Glycolaldehyde  (cytoplasm)
   Genes: G_MCZ8388559__46__1

47. Mercury (Hg+2) transport out via proton antiport (periplasm)
   H+ [periplasm] + Mercury charged 2 [cytoplasm] → H+ [cytoplasm] + Mercury charged 2 [periplasm]
   Genes: G_MCZ8387814__46__1

48. Mercury (Hg+2) ABC transporter (periplasm)
   Mercury charged 2 [cytoplasm] + ATP [cytoplasm] + H2O [cytoplasm] → H+ [cytoplasm] + ADP [cytoplasm] + Phosphate [cytoplasm] + Mercury charged 2 [periplasm]
   Genes: G_MCZ8386875__46__1

49. Copper (Cu +1) ABC transporter (periplasm), EC 3.6.3.54
   ATP [cytoplasm] + H2O [cytoplasm] + Cu+ [cytoplasm] → H+ [cytoplasm] + ADP [cytoplasm] + Phosphate [cytoplasm] + Cu+ [periplasm]
   Genes: G_MCZ8386875__46__1

50. Selenatenate transport via ABC system (periplasm)
   ATP [cytoplasm] + Selenate [periplasm] + H2O [cytoplasm] → H+ [cytoplasm] + ADP [cytoplasm] + Phosphate [cytoplasm] + Selenate [cytoplasm]
   Genes: G_MCZ8383757__46__1 or G_MCZ8383758__46__1

51. Fe-enterobactin transport via ABC system (periplasm), EC 3.6.3.34
   ATP [cytoplasm] + H2O [cytoplasm] + Fe-enterobactin [periplasm] → H+ [cytoplasm] + ADP [cytoplasm] + Phosphate [cytoplasm] + Fe-enterobactin [cytoplasm]
   Genes: (G_MCZ8384951__46__1 and G_MCZ8383591__46__1 and G_MCZ8383590__46__1) or G_MCZ8383589__46__1

52. Fe-enterobactin reduction via nadph
   NADPH + 2 Fe-enterobactin → H+ + 2 Fe2+ + NADP+ + 2 Enterochelin  (cytoplasm)
   Genes: G_MCZ8384395__46__1

53. Ferric-dicitrate transport via ABC system (periplasm)
   ATP [cytoplasm] + H2O [cytoplasm] + Fe(III)hydroxamate [periplasm] → H+ [cytoplasm] + ADP [cytoplasm] + Phosphate [cytoplasm] + Fe(III)hydroxamate [cytoplasm]
   Genes: G_MCZ8384951__46__1 and G_MCZ8383591__46__1

54. Iron transport from ferric-dicitrate via ABC system (periplasm)
   ATP [cytoplasm] + H2O [cytoplasm] + Fe(III)dicitrate [periplasm] → H+ [cytoplasm] + ADP [cytoplasm] + Phosphate [cytoplasm] + Iron (Fe3+) [cytoplasm] + 2 Citrate [cytoplasm]
   Genes: G_MCZ8383591__46__1 and G_MCZ8384951__46__1

55. Ferrichrome transport via ABC system (periplasm), EC 3.6.3.34
   ATP [cytoplasm] + Ferrichrome [periplasm] + H2O [cytoplasm] → H+ [cytoplasm] + ADP [cytoplasm] + Phosphate [cytoplasm] + Ferrichrome [cytoplasm]
   Genes: G_MCZ8384951__46__1 and G_MCZ8383591__46__1 and G_MCZ8383590__46__1

56. 23dhbsz3 Fe III transport via ABC system periplasm
   ATP [cytoplasm] + H2O [cytoplasm] + 2-3-dihydroxybenzoylserine trimer-Fe-III [periplasm] → H+ [cytoplasm] + ADP [cytoplasm] + Phosphate [cytoplasm] + 2-3-dihydroxybenzoylserine trimer-Fe-III [cytoplasm]
   Genes: G_MCZ8384951__46__1 and G_MCZ8383591__46__1 and G_MCZ8383590__46__1 and G_MCZ8383589__46__1

57. Fe(III)-(2,3-dihydroxybenzoylserine)3 reductase via NADPH
   NADPH + 2 2-3-dihydroxybenzoylserine trimer-Fe-III → 3 H+ + 2 Fe2+ + NADP+ + 2 2-3-dihydroxybenzoylserine trimer  (cytoplasm)
   Genes: G_MCZ8384395__46__1

58. Potassium transport in via proton symport (periplasm)
   H+ [periplasm] + Potassium [periplasm] → H+ [cytoplasm] + Potassium [cytoplasm]
   Genes: G_MCZ8382810__46__1

59. Potassium transport out via proton antiport (periplasm)
   H+ [periplasm] + Potassium [cytoplasm] → H+ [cytoplasm] + Potassium [periplasm]
   Genes: G_MCZ8384679__46__1 or G_MCZ8386594__46__1

60. Potassium ABC transporter (periplasm), EC 3.6.3.10, 3.6.3.12
   ATP [cytoplasm] + H2O [cytoplasm] + Potassium [periplasm] → H+ [cytoplasm] + ADP [cytoplasm] + Phosphate [cytoplasm] + Potassium [cytoplasm]
   Genes: G_MCZ8386554__46__1 and G_MCZ8386555__46__1 and (G_MCZ8386556__46__1 or G_MCZ8386556__46__1)

61. Nickel transport via ABC system (uptake, periplasm), EC 3.6.3.24
   ATP [cytoplasm] + Nickel [periplasm] + H2O [cytoplasm] → H+ [cytoplasm] + Nickel [cytoplasm] + ADP [cytoplasm] + Phosphate [cytoplasm]
   Genes: G_MCZ8386487__46__1

62. Nickle (Ni+2) transport out via proton antiport (periplasm)
   Nickel [cytoplasm] + H+ [periplasm] → H+ [cytoplasm] + Nickel [periplasm]
   Genes: G_MCZ8387814__46__1 or G_MCZ8385899__46__1

63. Nickel (+2) transport in via permease (no H+)
   Nickel [periplasm] → Nickel [cytoplasm]
   Genes: G_MCZ8387642__46__1

64. Nickle (Ni+2) ABC transporter (periplasm), EC 3.6.3.24
   Nickel [cytoplasm] + ATP [cytoplasm] + H2O [cytoplasm] → H+ [cytoplasm] + ADP [cytoplasm] + Phosphate [cytoplasm] + Nickel [periplasm]
   Genes: G_MCZ8386875__46__1

65. Copper (Cu+2) ABC transporter (periplasm), EC 3.6.3.4
   ATP [cytoplasm] + Copper [cytoplasm] + H2O [cytoplasm] → Copper [periplasm] + H+ [cytoplasm] + ADP [cytoplasm] + Phosphate [cytoplasm]
   Genes: G_MCZ8386875__46__1 or G_MCZ8385102__46__1 or G_MCZ8388622__46__1 or G_MCZ8388622__46__1

66. Copper transport in via permease (no H+)
   Copper [periplasm] → Copper [cytoplasm]
   Genes: G_MCZ8387361__46__1

67. Cadmium (Cd+2) ABC transporter (periplasm), EC 3.6.3.46, 3.6.3.3
   Cadmium [cytoplasm] + ATP [cytoplasm] + H2O [cytoplasm] → H+ [cytoplasm] + Cadmium [periplasm] + ADP [cytoplasm] + Phosphate [cytoplasm]
   Genes: G_MCZ8385102__46__1 or G_MCZ8386875__46__1

68. Cadmium (+2) transport in via permease (no H+)
   Cadmium [periplasm] → Cadmium [cytoplasm]
   Genes: G_MCZ8387361__46__1

69. Cadmium (Cd+2) transport out via proton antiport (periplasm)
   Cadmium [cytoplasm] + H+ [periplasm] → H+ [cytoplasm] + Cadmium [periplasm]
   Genes: G_MCZ8385899__46__1

70. Zinc transport in via permease (no H+)
   Zinc [periplasm] → Zinc [cytoplasm]
   Genes: G_MCZ8387361__46__1

71. Zinc (Zn+2) transport out via proton antiport (periplasm)
   H+ [periplasm] + Zinc [cytoplasm] → H+ [cytoplasm] + Zinc [periplasm]
   Genes: G_MCZ8385899__46__1

72. Zinc (Zn+2) transport via ABC system (periplasm), EC 3.6.3.5
   Zinc [periplasm] + ATP [cytoplasm] + H2O [cytoplasm] → H+ [cytoplasm] + ADP [cytoplasm] + Phosphate [cytoplasm] + Zinc [cytoplasm]
   Genes: G_MCZ8382973__46__1 and G_MCZ8382972__46__1 and G_MCZ8382974__46__1

73. Zinc (Zn+2) ABC transporter, efflux (periplasm), EC 3.6.3.5
   Zinc [cytoplasm] + ATP [cytoplasm] + H2O [cytoplasm] → H+ [cytoplasm] + ADP [cytoplasm] + Phosphate [cytoplasm] + Zinc [periplasm]
   Genes: G_MCZ8386875__46__1

74. Cobalt transport in via permease (no H+)
   Co2+ [periplasm] → Co2+ [cytoplasm]
   Genes: G_MCZ8387642__46__1

75. Cobalt (Co+2) transport out via proton antiport (periplasm)
   H+ [periplasm] + Co2+ [cytoplasm] → H+ [cytoplasm] + Co2+ [periplasm]
   Genes: G_MCZ8385899__46__1

76. Cobalt (Co+2) ABC transporter (periplasm)
   ATP [cytoplasm] + Co2+ [cytoplasm] + H2O [cytoplasm] → H+ [cytoplasm] + ADP [cytoplasm] + Phosphate [cytoplasm] + Co2+ [periplasm]
   Genes: G_MCZ8386875__46__1

77. Manganese transport in via permease (no H+)
   Manganese [periplasm] → Manganese [cytoplasm]
   Genes: G_MCZ8387361__46__1

78. Manganese (Mn+2) transport out via proton antiport (periplasm)
   Manganese [cytoplasm] + H+ [periplasm] → H+ [cytoplasm] + Manganese [periplasm]
   Genes: G_MCZ8385899__46__1

Genes: G_MCZ8382810__46__1, G_MCZ8385805__46__1, G_MCZ8383336__46__1, G_MCZ8386768__46__1, G_MCZ8383673__46__1, G_MCZ8383672__46__1, G_MCZ8386985__46__1, G_MCZ8386986__46__1, G_MCZ8386987__46__1, G_MCZ8386487__46__1, G_MCZ8386875__46__1, G_MCZ8385102__46__1, G_MCZ8388622__46__1, G_MCZ8384679__46__1, G_MCZ8386594__46__1, G_MCZ8387361__46__1, G_MCZ8387642__46__1, G_MCZ8385289__46__1, G_MCZ8383166__46__1, G_MCZ8387551__46__1, G_MCZ8385626__46__1, G_MCZ8385934__46__1, G_MCZ8387777__46__1, G_MCZ8384395__46__1, G_MCZ8388162__46__1, G_MCZ8388160__46__1, G_MCZ8388161__46__1, G_MCZ8388163__46__1, G_MCZ8386554__46__1, G_MCZ8386555__46__1, G_MCZ8386556__46__1, G_MCZ8382913__46__1, G_MCZ8385622__46__1, G_MCZ8387814__46__1, G_MCZ8385899__46__1, G_MCZ8382980__46__1, G_MCZ8387300__46__1, G_MCZ8388039__46__1, G_MCZ8382973__46__1, G_MCZ8382972__46__1, G_MCZ8382974__46__1, G_MCZ8388559__46__1, G_MCZ8383757__46__1, G_MCZ8383758__46__1, G_MCZ8383412__46__1, G_MCZ8383799__46__1, G_MCZ8384951__46__1, G_MCZ8383591__46__1, G_MCZ8383590__46__1, G_MCZ8383589__46__1